One subsystem of model_lp7 (SystemsBioinformatics/pub-data), a genome-scale metabolic model of Lactiplantibacillus plantarum WCFS1: 19 reactions and 27 genes.

- L-Glutamine + D-Fructose 6-phosphate ⇌ L-Glutamate + D-Glucosamine 6-phosphate in the C 00001. R00768 (L-Glutamine+D-Fructose6-phosphate<=>L-Glutamate+D-Glucosamine6-phosphate), encoded by lp_3335 or lp_0822.
- 5-Phosphoribosylamine + Diphosphate + L-Glutamate ⇌ 5-Phospho-alpha-D-ribose 1-diphosphate + H2O + L-Glutamine in the C 00001. R01072 (5-Phosphoribosylamine+Diphosphate+L-Glutamate<=>L-Glutamine+5-Phospho-alpha-D-ribose1-diphosphate+H2O), encoded by lp_2723.
- L-Aspartate + ATP + H2O + L-Glutamine ⇌ L-Asparagine + AMP + Diphosphate + L-Glutamate in the C 00001. R00578 (ATP+L-Aspartate+L-Glutamine+H2O<=>AMP+Diphosphate+L-Asparagine+L-Glutamate), encoded by lp_3085 or lp_0980.
- HCO3- + 2 ATP + H2O + L-Glutamine ⇌ Carbamoyl phosphate + 2 ADP + Orthophosphate + L-Glutamate in the C 00001. R00575 (2ATP+L-Glutamine+HCO3-+H2O<=>2ADP+Orthophosphate+L-Glutamate+Carbamoylphosphate), encoded by lp_2700 or (lp_2700 and lp_2701) or (lp_0526 and lp_2701) or (lp_2700 and lp_0527) or (lp_2700 and lp_1783) or (lp_1783 and lp_0526) or (lp_0526 and lp_0527) or lp_0526.
- NADP+ + H2O + L-Glutamate ⇌ 2-Oxoglutarate + NADPH + Ammonia + H+ in the C 00001. R00248 (L-Glutamate+NADP++H2O<=>2-Oxoglutarate+Ammonia+NADPH+H+), encoded by lp_1169.
- 2-Oxoglutarate + 4-Aminobutanoate ⇌ Succinate semialdehyde + L-Glutamate in the C 00001. R01648 (4-Aminobutanoate+2-Oxoglutarate<=>Succinatesemialdehyde+L-Glutamate), encoded by lp_1721.
- Ammonia + ATP + L-Glutamate ⇌ ADP + Orthophosphate + L-Glutamine in the C 00001. R00253 (ATP+L-Glutamate+Ammonia<=>ADP+Orthophosphate+L-Glutamine), encoded by lp_1581.
- H2O + L-Glutamine ⇌ Ammonia + L-Glutamate in the C 00001. R00256 (L-Glutamine+H2O<=>L-Glutamate+Ammonia), encoded by lp_0980 or lp_0073 or lp_3085 or lp_2700 or lp_0527 or lp_1784 or lp_0526 or lp_1783 or lp_0481 or lp_2701 or lp_2725.
- L-Glutamate ⇌ CO2 + 4-Aminobutanoate in the C 00001. R00261 (L-Glutamate<=>4-Aminobutanoate+CO2), encoded by lp_3420.
- NAD+ + Succinate semialdehyde + H2O ⇌ Succinate + H+ + NADH in the C 00001. R00713 (Succinatesemialdehyde+NAD++H2O<=>Succinate+NADH+H+), encoded by lp_3092.
- NADP+ + Succinate semialdehyde + H2O ⇌ NADPH + Succinate + H+ in the C 00001. R00714 (Succinatesemialdehyde+NADP++H2O<=>Succinate+NADPH+H+), encoded by lp_3092.
- L-Aspartate + Carbamoyl phosphate ⇌ N-Carbamoyl-L-aspartate + Orthophosphate in the C 00001. R01397 (Carbamoylphosphate+L-Aspartate<=>Orthophosphate+N-Carbamoyl-L-aspartate), encoded by lp_2703.
- L-Aspartate + Ammonia + ATP ⇌ L-Asparagine + AMP + Diphosphate in the C 00001. R00483 (ATP+L-Aspartate+Ammonia<=>AMP+Diphosphate+L-Asparagine), encoded by lp_0980 or lp_0957 or lp_3085.
- L-Asparagine + H2O ⇌ L-Aspartate + Ammonia in the C 00001. R00485 (L-Asparagine+H2O<=>L-Aspartate+Ammonia), encoded by lp_2738.
- L-Aspartate + ATP + L-Citrulline ⇌ AMP + Diphosphate + N-(L-Arginino)succinate in the C 00001. R01954 (ATP+L-Citrulline+L-Aspartate<=>AMP+Diphosphate+N-(L-Arginino)succinate), encoded by lp_0775.
- N-(L-Arginino)succinate ⇌ Fumarate + L-Arginine in the C 00001. R01086 (N-(L-Arginino)succinate<=>Fumarate+L-Arginine), encoded by lp_0776.
- L-Aspartate ⇌ Fumarate + Ammonia in the C 00001. R00490 (L-Aspartate<=>Fumarate+Ammonia), encoded by lp_2830.
- L-Aspartate ⇌ D-Aspartate in the C 00001. R00491 (L-Aspartate<=>D-Aspartate), encoded by lp_1523.
- L-Aspartate + GTP + IMP ⇌ N6-(1,2-Dicarboxyethyl)-AMP + GDP + Orthophosphate in the C 00001. R01135 (GTP+IMP+L-Aspartate<=>GDP+Orthophosphate+N6-(1,2-Dicarboxyethyl)-AMP), encoded by lp_3270.

Subsystem: Alanine, aspartate and glutamate metabolism